One subsystem of AGORA2 Staphylococcus aureus subsp aureus CIG1165, a genome-scale metabolic model of Staphylococcus aureus subsp aureus CIG1165, version 2.01: 4 reactions and 4 genes.

- Adenine + 5-Phospho-alpha-D-ribose 1-diphosphate -> AMP + Diphosphate in the cytosol. Adenine Phosphoribosyltransferase (EC 2.4.2.7, 2.4.2.8), encoded by DH41_RS15055.
- Guanine + 5-Phospho-alpha-D-ribose 1-diphosphate -> GMP + Diphosphate in the cytosol. Guanine Phosphoribosyltransferase (EC 2.4.2.22, 2.4.2.7, 2.4.2.8), encoded by DH41_RS16365.
- Hypoxanthine + 5-Phospho-alpha-D-ribose 1-diphosphate -> IMP + Diphosphate in the cytosol. Hypoxanthine Phosphoribosyltransferase (Hypoxanthine) (EC 2.4.2.8), encoded by DH41_RS16365.
- 5-Phospho-alpha-D-ribose 1-diphosphate + uracil -> Diphosphate + UMP in the cytosol. uracil phosphoribosyltransferase (EC 2.4.2.9), encoded by DH41_RS12615 and (DH41_RS12615 or DH41_RS17280).

Subsystem: Nucleotide salvage pathway